AA6 (Toepfer-Lab/C7-maize-syncom): Threonine and Lysine Metabolism
Organism: an organism or community that the file does not name
17 reactions and 27 genes.
The model file names no subsystems; reactions are grouped by the subsystem or pathway that their identifiers have in BiGG, VMH, KEGG or MetaCyc, so a group may be only a fragment of its pathway.

- Aminoacetone + H+ + NADH ⇌ 1-Aminopropan-2-ol + NAD+ in the cytosol. Aminopropanol dehydrogenase reversible (EC 1.1.1.75, 2.3.1.37), no gene assigned.
- L-Aspartate + ATP ⇌ 4-Phospho-L-aspartate + ADP in the cytosol. Aspartate kinase (EC 2.7.2.4), encoded by WP_079215162.1.
- L-Aspartate 4-semialdehyde + NADP+ + Phosphate ⇌ 4-Phospho-L-aspartate + H+ + NADPH in the cytosol. Aspartate-semialdehyde dehydrogenase (EC 1.2.1.11), encoded by WP_079215711.1.
- L-Allo-threonine + NADP+ ⇌ L-2-Amino-3-oxobutanoate + H+ + NADPH in the cytosol. L-allo-threonine dehydrogenase (EC 1.1.1.381), encoded by WP_079215096.1 or WP_079216095.1 or WP_079217179.1.
- L-Homoserine + NADP+ ⇌ L-Aspartate 4-semialdehyde + H+ + NADPH in the cytosol. Homoserine dehydrogenase (NADPH) (EC 1.1.1.3), encoded by WP_079219111.1.
- L-Aspartate 4-semialdehyde + Pyruvate → 2,3-Dihydrodipicolinate + 2 H2O + H+ in the cytosol. Dihydrodipicolinate synthase, encoded by WP_079215693.1 or WP_079215892.1 or WP_079217634.1 or WP_079217787.1.
- 2,3-Dihydrodipicolinate + H+ + NADPH → NADP+ + 2,3,4,5-Tetrahydrodipicolinate in the cytosol. Dihydrodipicolinate reductase (NADPH) (EC 1.3.1.26), encoded by WP_079216823.1.
- H2O + Succinyl-CoA + 2,3,4,5-Tetrahydrodipicolinate → CoA + N-Succinyl-2-L-amino-6-oxoheptanedioate in the cytosol. Tetrahydrodipicolinate succinylase (EC 2.3.1.117), encoded by WP_050466910.1.
- 2-Oxoglutarate + N-Succinyl-LL-2,6-diaminoheptanedioate ⇌ L-Glutamate + N-Succinyl-2-L-amino-6-oxoheptanedioate in the cytosol. Succinyldiaminopimelate transaminase (EC 2.6.1.17), encoded by WP_079215143.1 or WP_079215755.1 or WP_079216320.1 or WP_079218478.1.
- ATP + L-Homoserine → ADP + H+ + O-Phospho-L-homoserine in the cytosol. Homoserine kinase (EC 2.7.1.39), encoded by WP_079216998.1.
- H2O + O-Phospho-L-homoserine → Phosphate + L-Threonine in the cytosol. Threonine synthase (EC 4.2.3.1), encoded by WP_079215204.1.
- L-Threonine → Acetaldehyde + Glycine in the cytosol. Threonine aldolase (EC 4.1.2.48, 4.1.2.5), encoded by WP_079216093.1.
- H2O + N-Succinyl-LL-2,6-diaminoheptanedioate → LL-2,6-Diaminoheptanedioate + Succinate in the cytosol. Succinyl-diaminopimelate desuccinylase (EC 3.5.1.18), encoded by WP_079215145.1 or WP_079217495.1.
- LL-2,6-Diaminoheptanedioate ⇌ Meso-2,6-Diaminoheptanedioate in the cytosol. Diaminopimelate epimerase (EC 5.1.1.7), encoded by WP_079217958.1 or WP_158522575.1.
- Meso-2,6-Diaminoheptanedioate + H+ → CO2 + L-Lysine in the cytosol. Diaminopimelate decarboxylase (EC 4.1.1.20), encoded by WP_079214644.1 or WP_079217217.1.
- H+ + L-Lysine → 1,5-Diaminopentane + CO2 in the cytosol. Lysine decarboxylase (EC 4.1.1.18), encoded by WP_079216996.1 or WP_079218718.1.
- L-Allo-threonine → Acetaldehyde + Glycine in the cytosol. L-allo-Threonine Aldolase, encoded by WP_079216093.1.